One subsystem of Coprosoma_intestinipullorum_corn_gapFilled_adapted (ParkinsonLab/Chicken_microbiome), a genome-scale metabolic model of an organism or community that the file does not name: 3 reactions and 1 gene.

1. Deoxyguanosine:orthophosphate ribosyltransferase, EC 2.4.2.2, 2.4.2.4
   Phosphate + Deoxyguanosine <-> deoxyribose-1-phosphate + Guanine  (cytosol)
   Genes: k141_162_2234_990

2. deoxyuridine:orthophosphate 2-deoxy-D-ribosyltransferase, EC 2.4.2.2, 2.4.2.4
   Phosphate + Deoxyuridine <-> Uracil + deoxyribose-1-phosphate  (cytosol)
   Genes: k141_162_2234_990

3. Deoxyinosine:orthophosphate ribosyltransferase, EC 2.4.2.2, 2.4.2.4
   Phosphate + Deoxyinosine <-> deoxyribose-1-phosphate + HYXN  (cytosol)
   Genes: k141_162_2234_990

Subsystem: adenosine nucleotides degradation II